Transport, ABC system in Nocardioides sp. T5
Subsystem of Nocardioides sp. T5 (Dengtongchu/Genome-metabolic-model), a genome-scale metabolic model of Nocardioides sp. T5. It holds 25 reactions and 19 genes.
The model file names no subsystems; reactions are grouped by the subsystem or pathway that their identifiers have in BiGG, VMH, KEGG or MetaCyc, so a group may be only a fragment of its pathway.

1. GABA transport via ABC system  periplasm (4ABUTabcpp)
   4-Aminobutanoate [periplasm] + ATP [cytosol] + H2O [cytosol] → 4-Aminobutanoate [cytosol] + ADP [cytosol] + H+ [cytosol] + Phosphate [cytosol]
   Genes: XPB93529_1

2. D amino valeric acid transport via ABC system  periplasm (5APTNabcpp)
   5-Aminopentanoate [periplasm] + ATP [cytosol] + H2O [cytosol] → 5-Aminopentanoate [cytosol] + ADP [cytosol] + H+ [cytosol] + Phosphate [cytosol]
   Genes: XPB93852_1 and XPB96504_1 and XPB96505_1 and XPB96506_1 and XPB96508_1

3. L Alaninylglutamate  LalaLglu  transport via ABC system  periplasm (ALAGLUabcpp)
   L-alanine-L-glutamate [periplasm] + ATP [cytosol] + H2O [cytosol] → L-alanine-L-glutamate [cytosol] + ADP [cytosol] + H+ [cytosol] + Phosphate [cytosol]
   Genes: XPB92801_1 and XPB96684_1

4. L Alaninylhistidine  Ala His  transport via ABC system  periplasm (ALAHISabcpp)
   L alaninylhistidine [periplasm] + ATP [cytosol] + H2O [cytosol] → ADP [cytosol] + L alaninylhistidine [cytosol] + H+ [cytosol] + Phosphate [cytosol]
   Genes: XPB92801_1 and XPB96684_1

5. L Alaninylleucine  Ala Leu  transport via ABC system  periplasm (ALALEUabcpp)
   L alaninylleucine [periplasm] + ATP [cytosol] + H2O [cytosol] → ADP [cytosol] + L alaninylleucine [cytosol] + H+ [cytosol] + Phosphate [cytosol]
   Genes: XPB92801_1 and XPB96684_1

6. L Alaninylthreonine  Ala thr  transport via ABC system  periplasm (ALATHRabcpp)
   L alaninylthreonine [periplasm] + ATP [cytosol] + H2O [cytosol] → ADP [cytosol] + L alaninylthreonine [cytosol] + H+ [cytosol] + Phosphate [cytosol]
   Genes: XPB92801_1 and XPB96684_1

7. L Alaninyltryptophan  Ala Trp  transport via ABC system  periplasm (ALATRPabcpp)
   L alaninyltryptophan [periplasm] + ATP [cytosol] + H2O [cytosol] → ADP [cytosol] + L alaninyltryptophan [cytosol] + H+ [cytosol] + Phosphate [cytosol]
   Genes: XPB92801_1 and XPB96684_1

8. Carnosine transport via ABC system  periplasm (CARNabcpp)
   ATP [cytosol] + L-Carnosine [periplasm] + H2O [cytosol] → ADP [cytosol] + L-Carnosine [cytosol] + H+ [cytosol] + Phosphate [cytosol]
   Genes: XPB92801_1 and XPB96684_1

9. Choline sulfate ABC transporter (CHOLSabc)
   ATP [cytosol] + Choline sulfate [periplasm] + H2O [cytosol] → ADP [cytosol] + Choline sulfate [cytosol] + H+ [cytosol] + Phosphate [cytosol]
   Genes: XPB94960_1

10. D lysine transport via ABC system  periplasm (DLYSabcpp)
   ATP [cytosol] + H2O [cytosol] + D-Lysine [periplasm] → ADP [cytosol] + H+ [cytosol] + D-Lysine [cytosol] + Phosphate [cytosol]
   Genes: XPB92889_1 or XPB93797_1

11. D Ornithine transport via ABC system  periplasm (DORNabcpp)
   ATP [cytosol] + H2O [cytosol] + D-Ornithine [periplasm] → ADP [cytosol] + H+ [cytosol] + D-Ornithine [cytosol] + Phosphate [cytosol]
   Genes: XPB92889_1

12. D valine transport via ABC system  periplasm (DVALabcpp)
   ATP [cytosol] + H2O [cytosol] + D Valine [periplasm] → ADP [cytosol] + H+ [cytosol] + Phosphate [cytosol] + D Valine [cytosol]
   Genes: XPB93851_1 and XPB96504_1 and XPB96506_1

13. L Glycinylglutamine  Gly Gln  transport via ABC system  periplasm (GLYGLNabcpp)
   ATP [cytosol] + L glycinylglutamine [periplasm] + H2O [cytosol] → ADP [cytosol] + L glycinylglutamine [cytosol] + H+ [cytosol] + Phosphate [cytosol]
   Genes: XPB92801_1 and XPB96684_1

14. L Glycinylglutamate  Gly Glu  transport via ABC system  periplasm (GLYGLUabcpp)
   ATP [cytosol] + L glycinylglutamate [periplasm] + H2O [cytosol] → ADP [cytosol] + L glycinylglutamate [cytosol] + H+ [cytosol] + Phosphate [cytosol]
   Genes: XPB92801_1 and XPB96684_1

15. L Glycinilglycine  Gly Gly  transport via ABC system  periplasm (GLYGLYabcpp)
   ATP [cytosol] + Glycylglycine [periplasm] + H2O [cytosol] → ADP [cytosol] + Glycylglycine [cytosol] + H+ [cytosol] + Phosphate [cytosol]
   Genes: XPB92801_1 and XPB96684_1

16. L Glycinylmethionine  Gly Met  transport via ABC system  periplasm (GLYMETabcpp)
   ATP [cytosol] + L Glycinylmethionine [periplasm] + H2O [cytosol] → ADP [cytosol] + L Glycinylmethionine [cytosol] + H+ [cytosol] + Phosphate [cytosol]
   Genes: XPB92801_1 and XPB96684_1

17. L Glycinilphenylalanin  Gly Phe  transport via ABC system  periplasm (GLYPHEabcpp)
   ATP [cytosol] + Glycylphenylalanine [periplasm] + H2O [cytosol] → ADP [cytosol] + Glycylphenylalanine [cytosol] + H+ [cytosol] + Phosphate [cytosol]
   Genes: XPB92801_1 and XPB96684_1

18. L Glycinylserine  Gly Ser  transport via ABC system  periplasm (GLYSERabcpp)
   ATP [cytosol] + L glycinylserine [periplasm] + H2O [cytosol] → ADP [cytosol] + L glycinylserine [cytosol] + H+ [cytosol] + Phosphate [cytosol]
   Genes: XPB92801_1 and XPB96684_1

19. L Histidinylglycine  His Gly  transport via ABC system  periplasm (HISGLYabcpp)
   ATP [cytosol] + H2O [cytosol] + L histidinylglycine [periplasm] → ADP [cytosol] + H+ [cytosol] + L histidinylglycine [cytosol] + Phosphate [cytosol]
   Genes: XPB92801_1 and XPB96684_1

20. L Histidinylhistidine  His His  transport via ABC system  periplasm (HISHISabcpp)
   ATP [cytosol] + H2O [cytosol] + L histidinylhistidine [periplasm] → ADP [cytosol] + H+ [cytosol] + L histidinylhistidine [cytosol] + Phosphate [cytosol]
   Genes: XPB92801_1 and XPB96684_1

21. L leucylleucine  leuleu  transport via ABC system  periplasm (LEULEUabcpp)
   ATP [cytosol] + H2O [cytosol] + Leucylleucine [periplasm] → ADP [cytosol] + H+ [cytosol] + Leucylleucine [cytosol] + Phosphate [cytosol]
   Genes: XPB92801_1 and XPB96684_1

22. Phenylacetaldehyde transport via ABC system  periplasm (PACALtabcpp)
   ATP [cytosol] + H2O [cytosol] + Phenylacetaldehyde [periplasm] → ADP [cytosol] + H+ [cytosol] + Phenylacetaldehyde [cytosol] + Phosphate [cytosol]
   Genes: XPB96533_1

23. Phenyl ethylamine transport via ABC system  periplasm (PEAtabcpp)
   ATP [cytosol] + H2O [cytosol] + Phenethylamine [periplasm] → ADP [cytosol] + H+ [cytosol] + Phenethylamine [cytosol] + Phosphate [cytosol]
   Genes: XPB96533_1

24. Urea transport via ABC system (periplasm) (UREAabcpp)
   ATP [cytosol] + H2O [cytosol] + Urea [periplasm] → ADP [cytosol] + H+ [cytosol] + Phosphate [cytosol] + Urea [cytosol]
   Genes: (XPB93852_1 and XPB95473_1) or (XPB93852_1 and XPB93853_1 and XPB93854_1)

25. Pentanesulfonate transport via ABC system  periplasm (pentso3abcpp)
   ATP [cytosol] + H2O [cytosol] + Pentanesulfonate [periplasm] → ADP [cytosol] + H+ [cytosol] + Pentanesulfonate [cytosol] + Phosphate [cytosol]
   Genes: XPB95394_1 and XPB95395_1 and XPB95396_1

Genes: XPB93529_1, XPB93852_1, XPB96504_1, XPB96505_1, XPB96506_1, XPB96508_1, XPB92801_1, XPB96684_1, XPB94960_1, XPB92889_1, XPB93797_1, XPB93851_1, XPB96533_1, XPB95473_1, XPB93853_1, XPB93854_1, XPB95394_1, XPB95395_1, XPB95396_1